Path2Models BMID000000141083: Glycerolipid metabolism
Organism: Veillonella parvula (strain ATCC 10790 / DSM 2008 / JCM 12972 / Te3)
7 reactions and 9 genes.
The model assigns no subsystems; reactions are grouped by the KEGG pathway of their KEGG reaction, so a group may be only a fragment of its pathway. Arrows are two-way because the pipeline did not curate directions.

- H(+) + UDP + 3-D-Glucosyl-1,2-diacylglycerol <=> UDP-D-glucose(2-) + 1,2-diacyl-sn-glycerol in the intracellular. UDPglucose:1,2-diacylglycerol 3-D-glucosyltransferase (EC 2.4.1.157), encoded by Vpar_1358. KEGG R02689.
- H(+) + a 1,2-diacylglycerol-3-phosphate + ADP <=> ATP + 1,2-diacyl-sn-glycerol in the intracellular. ATP:1,2-diacylglycerol 3-phosphotransferase (EC 2.7.1.107), encoded by MetaCyc_GHOS_1732_MONOMER. KEGG R02240.
- H(+) + UDP + 1,2-diacyl-3-beta-D-galactosyl-sn-glycerol <=> 1,2-diacyl-sn-glycerol + UDP-alpha-D-galactose in the intracellular. UDPgalactose:1,2-diacylglycerol 3-beta-D-galactosyltransferase (EC 2.4.1.46), encoded by MetaCyc_GHOS_1392_MONOMER. KEGG R02691.
- a 1,2-diacylglycerol-3-phosphate + CoA <=> 1-acyl-sn-glycerol 3-phosphate + acyl-CoA in the intracellular. acyl-CoA:1-acyl-sn-glycerol-3-phosphate 2-O-acyltransferase (EC 2.3.1.51), encoded by Vpar_0830 or MetaCyc_GHOS_857_MONOMER. KEGG R02241.
- CoA + 1-acyl-sn-glycerol 3-phosphate <=> acyl-CoA + sn-glycerol 3-phosphate(2-) in the intracellular. acyl-CoA:sn-glycerol-3-phosphate 1-O-acyltransferase (EC 2.3.1.15), encoded by Vpar_0695 or Vpar_0833 or MetaCyc_GHOS_860_MONOMER. KEGG R00851.
- H(+) + NADH(2-) + glycerone <=> NAD(+) + alditol in the intracellular. glycerol:NAD+ 2-oxidoreductase (EC 1.1.1.1, 1.1.1.14, 1.1.1.287, 1.1.1.6, 1.1.99.22), encoded by Vpar_1592. KEGG R01034.
- H(+) + glycerone + NADPH <=> NADP(+) + alditol in the intracellular. glycerol:NADP+ 2-oxidoreductase (glycerone-forming) (EC 1.1.1.-, 1.1.1.156), encoded by Vpar_1592. KEGG R01039.